One subsystem of Path2Models BMID000000142365, a genome-scale metabolic model of Escherichia coli LF82: 2 reactions and 2 genes.
The model assigns no subsystems; reactions are grouped by the KEGG pathway of their KEGG reaction, so a group may be only a fragment of its pathway. Arrows are two-way because the pipeline did not curate directions.

- 2 H2O + gamma-linolenate + an oxidized electron acceptor <-> AH2 + linoleate + dioxygen in the intracellular. Linoleoyl-CoA,hydrogen-donor:oxygen oxidoreductase (EC 1.14.19.-, 1.14.19.3), encoded by LF82_208.
- linoleate + 1-acylglycerophosphocholine <-> a 1,2-diacyl-sn-glycero-3-phosphocholine + H2O in the intracellular. Phosphatidylcholine 2-acylhydrolase (EC 3.1.1.4), encoded by LF82_1669.

Subsystem: Linoleic acid metabolism